Pathway: Propanoate metabolism - Helicobacter cetorum MIT 99-5656
KEGG pathway hcm00640
Organism: Helicobacter cetorum MIT 99-5656 (Prokaryotes > Bacteria > Campylobacterota > Helicobacter)
Derived from the reference map by orthology, which does not show that the pathway is active here.
Class: Metabolism > Carbohydrate metabolism

Reactions
- (Z)-But-2-ene-1,2,3-tricarboxylate <=> (2S,3R)-3-Hydroxybutane-1,2,3-tricarboxylate. (2S,3R)-3-Hydroxybutane-1,2,3-tricarboxylate <=> (Z)-But-2-ene-1,2,3-tricarboxylate + H2O (R04425, EC 4.2.1.99). Catalysed by aconitate hydratase 2 / 2-methylisocitrate dehydratase: HCD_06955.
- Propanoyl-CoA => 2-Oxobutanoate. 2 Oxidized ferredoxin + 2-Oxobutanoate + CoA <=> 2 Reduced ferredoxin + Propanoyl-CoA + CO2 + 2 H+ (R01199, EC 1.2.7.1). Catalysed by pyruvate ferredoxin oxidoreductase alpha subunit: porA (HCD_08010); pyruvate ferredoxin oxidoreductase beta subunit: HCD_08015; pyruvate ferredoxin oxidoreductase delta subunit: porD (HCD_08005); pyruvate ferredoxin oxidoreductase gamma subunit: HCD_08000.
- Propanoyl phosphate <=> Propanoyl-CoA. Propanoyl-CoA + Orthophosphate <=> Propanoyl phosphate + CoA (R00921, EC 2.3.1.8). Catalysed by phosphate acetyltransferase: HCD_06615.
- Propanoate <=> Propanoyl phosphate. ATP + Propanoate <=> ADP + Propanoyl phosphate (R01353, EC 2.7.2.1). Catalysed by acetate kinase: HCD_06610.
- Acetyl-CoA => Malonyl-CoA. ATP + Acetyl-CoA + HCO3- <=> ADP + Orthophosphate + Malonyl-CoA (R00742, EC 6.4.1.2). Catalysed by acetyl-CoA carboxylase, biotin carboxylase subunit: HCD_07495; acetyl-CoA carboxylase carboxyl transferase subunit alpha: HCD_01470; acetyl-CoA carboxylase carboxyl transferase subunit beta: HCD_02030; acetyl-CoA carboxylase biotin carboxyl carrier protein: HCD_07500.
